Fructose and mannose metabolism in Gardnerella vaginalis
Subsystem of 2702.167 (emmamglass/Gardnerella_Pangenome), a genome-scale metabolic model of Gardnerella vaginalis. It holds 7 reactions and 7 genes.
The model file names no subsystems; reactions are grouped by the subsystem or pathway that their identifiers have in BiGG, VMH, KEGG or MetaCyc, so a group may be only a fragment of its pathway.
The model names genes by KEGG entries, such as ful:C4N20_04100. These are probably homologs, not this organism's own genes.

reaction | equation | compartment | EC | gene rule | PMID
Mannose-1-Phosphate Guanylyltransferase | GTP + D-Mannose1-phosphate => PPi + GDP-mannose | cytosol | 2.7.7.13 | ful:C4N20_04100 | -
L-Fuculose-1-Phosphate Lactaldehyde-Lyase | L-Fuculose1-phosphate <=> Glycerone-phosphate + L-Lactaldehyde | cytosol | 4.1.2.17 | rpne:NCTC8284_00979 | -
D-Fructose 1-phosphate D-glyceraldehyde-3-phosphate-lyase | D-fructose-1-phosphate <=> D-Glyceraldehyde + Glycerone-phosphate | cytosol | 4.1.2.13 | gvg:HMPREF0421_20056 | -
ATP:D-fructose 6-phosphotransferase | ATP + D-Fructose <=> ADP + H+ + 6-O-phosphonato-beta-D-fructofuranose | cytosol | 2.7.1.1, 2.7.1.4 | gvh:HMPREF9231_0350 | -
L-fucose:NAD+ 1-oxidoreductase | L-Fucose + NAD <=> L-Fucono-1,5-lactone + NADH + H+ | cytosol | 1.1.1.122 | gvg:HMPREF0421_20694 | -
D-Mannose 6-phosphate 1,6-phosphomutase | D-Mannose1-phosphate <=> D-mannose-6-phosphate | cytosol | 5.4.2.8 | actz:CWT12_07370 | -
L-Fuconate hydro-lyase | L-Fuconate => 2-Dehydro-3-deoxy-L-fuconate + H2O | cytosol | 4.2.1.68 | gvg:HMPREF0421_20695 | -